curated_model_2017_09_19_15:20:31 (gulermalaria/iPfal17_curation): genome-scale metabolic model of an organism or community that the file does not name
File curated_model_2017_09_19_15:20:31.xml in the GitHub repository gulermalaria/iPfal17_curation.

The model has 1244 reactions, 1055 metabolites and 482 genes. Metabolites by compartment: cytoplasm 611, extracellular 203, apicoplast 151, mitochondria 88, fv 2.
The model file names no subsystems; reactions are grouped by the subsystem or pathway that their identifiers have in BiGG, VMH, KEGG or MetaCyc, so a group may be only a fragment of its pathway.

Subsystems (reactions, genes):
- Reactions with no subsystem: 373, 223
- Transport: 199, 41
- Glycerophospholipid metabolism: 137, 20
- Exchange and demand reactions: 89, 0
- Exchange/demand reaction: 83, 0
- Transport, extracellular: 82, 16
- Nucleotide Salvage Pathway: 52, 28
- Cofactor and Prosthetic Group Biosynthesis: 45, 38
- tRNA charging: 22, 36
- Purine and Pyrimidine Biosynthesis: 14, 19
- Glycolysis / Gluconeogenesis: 12, 17
- Tyrosine, Tryptophan, and Phenylalanine Metabolism: 10, 8
- Alternate Carbon Metabolism: 10, 9
- Arginine and proline metabolism: 8, 7
- Pentose phosphate pathway: 7, 5
- N-Glycan biosynthesis: 6, 6
- Inositol phosphate metabolism: 6, 4
- Glutamate metabolism: 5, 5
- Cell Envelope Biosynthesis: 5, 4
- Sphingolipid metabolism: 5, 6
- Anaplerotic Reactions: 4, 4
- Folate Metabolism: 4, 3
- Oxidative Phosphorylation: 4, 3
- Glycosylphosphatidylinositol (GPI)-anchor biosynthesis: 4, 2
- Nucleotides: 4, 3
- Fructose and mannose metabolism: 3, 4
- Methylglyoxal Metabolism: 3, 5
- Fatty Acid Metabolism: 3, 2
- Valine, leucine, and isoleucine metabolism: 3, 0
- Alanine and Aspartate Metabolism: 2, 2
- Amino acids and related molecules: 2, 2
- Threonine and Lysine Metabolism: 2, 3
- Methionine Metabolism: 2, 2
- Aminosugars metabolism: 2, 1
- Membrane Lipid Metabolism: 2, 1
- Pyruvate metabolism: 2, 1
- Thiamine metabolism: 2, 2
- Inorganic Ion Transport and Metabolism: 2, 1
- Fatty acid biosynthesis: 2, 1
- Cofactor and Prosthetic Group Metabolism: 2, 1
- Glutathione metabolism: 2, 1
- Glycine and Serine Metabolism: 2, 1
- Urea cycle/amino group metabolism: 1, 1
- Selenoamino acid metabolism: 1, 1
- Tetrahydrobiopterin: 1, 1
- NAD Metabolism: 1, 1
- Vitamin B6 metabolism: 1, 1
- Glycoprotein Metabolism: 1, 1
- Cholesterol metabolism: 1, 1
- Terpenoid backbone biosynthesis: 1, 0
- Biomass and maintenance functions: 1, 0
- Transport, Inner Membrane: 1, 0
- Nucleotides and nucleic acids: 1, 1
- Transport, mitochondria: 1, 0
- Butanoate metabolism: 1, 1
- Purine metabolism: 1, 2
- Citric Acid Cycle: 1, 1
- Histidine metabolism: 1, 2

Biomass reaction biomass: 0.000223 10_Formyltetrahydrofolate [cytoplasm] + 0.000223 2 Octaprenyl 6 hydroxyphenol [mitochondria] + 0.01 2_Oxoglutarate [cytoplasm] + 0.1364 L_Alanine [cytoplasm] + 0.000223 S Adenosyl L methionine [cytoplasm] + 0.1349 L_Arginine [cytoplasm] + 0.6245 L_Asparagine [cytoplasm] + 0.2994 L_Aspartate [cytoplasm] + 60.01 ATP [cytoplasm] + 0.000576 Coenzyme_A [cytoplasm] + 0.0437 CTP [cytoplasm] + 0.0674 L_Cysteine [cytoplasm] + 0.02721 dATP [cytoplasm] + 0.00655 dCTP [cytoplasm] + 0.00655 dGTP [cytoplasm] + 0.02721 dTTP [cytoplasm] + 0.000223 Flavin adenine dinucleotide oxidized [cytoplasm] + 0.007106 Fe2 [cytoplasm] + 0.007106 Fe3 [cytoplasm] + 0.1353 L_Glutamine [cytoplasm] + 0.3505 L_Glutamate [cytoplasm] + 0.1827 Glycine [cytoplasm] + 0.003 Oxidized_glutathione [cytoplasm] + 0.087 Reduced_glutathione [cytoplasm] + 0.06241 GTP [cytoplasm] + 54.462 H2O [cytoplasm] + 0.1 hemozoin [extracellular] + 0.1063 L_Histidine [cytoplasm] + 0.3566 L_Isoleucine [cytoplasm] + 0.01 L_Lactate [extracellular] + 0.3405 L_Leucine [cytoplasm] + 0.1 lipid [cytoplasm] + 0.5124 L_Lysine [cytoplasm] + 0.01 L_Malate [cytoplasm] + 0.1019 L_Methionine [cytoplasm] + 0.000223 5 10 Methylenetetrahydrofolate [cytoplasm] + 0.001831 Nicotinamide adenine dinucleotide [cytoplasm] + 0.000447 Nicotinamide adenine dinucleotide phosphate [cytoplasm] + 0.011843 Ammonium [cytoplasm] + 0.1823 L_Phenylalanine [cytoplasm] + 0.000223 Protoheme [mitochondria] + 0.1085 L_Proline [cytoplasm] + 0.1 protein [cytoplasm] + 0.0479 Putrescine [cytoplasm] + 0.000223 Pyridoxal 5 phosphate [cytoplasm] + 0.000223 Riboflavin [cytoplasm] + 0.3055 L_Serine [cytoplasm] + 0.003948 Sulfate [cytoplasm] + 0.00959 Spermidine [cytoplasm] + 0.000223 5 6 7 8 Tetrahydrofolate [cytoplasm] + 0.000223 Thiamine_diphosphate [cytoplasm] + 0.2045 L_Threonine [cytoplasm] + 0.02095 L_Tryptophan [cytoplasm] + 0.1379 L_Tyrosine [cytoplasm] + 0.2219 UTP [cytoplasm] + 0.203 L_Valine [cytoplasm] => 59.81 ADP [cytoplasm] + Biomass: total [cytoplasm] + 59.81 H [cytoplasm] + 59.806 Phosphate [cytoplasm] + 0.7739 Diphosphate [cytoplasm]